One subsystem of Path2Models BMID000000141791, a genome-scale metabolic model of Burkholderia ambifaria (strain ATCC BAA-244 / AMMD): 6 reactions and 8 genes.
The model assigns no subsystems; reactions are grouped by the KEGG pathway of their KEGG reaction, so a group may be only a fragment of its pathway. Arrows are two-way because the pipeline did not curate directions.

- 2 Farnesyl diphosphate ⇌ diphosphate(3-) + presqualene diphosphate in the intracellular. farnesyl-diphosphate:farnesyl-diphosphate farnesyltransferase (EC 2.5.1.-, 2.5.1.103, 2.5.1.21, 2.5.1.96), encoded by Bamb_3686 or MetaCyc_GH48_3757_MONOMER or MetaCyc_GH48_5030_MONOMER or MetaCyc_GH48_1970_MONOMER.
- H(+) + presqualene diphosphate + NADPH ⇌ diphosphate(3-) + squalene + NADP(+) in the intracellular. presqualene-diphosphate diphosphate-lyase (reducing, squalene-forming) (EC 1.3.1.-, 1.3.1.96, 2.5.1.21), encoded by Bamb_3686 or MetaCyc_GH48_3757_MONOMER or MetaCyc_GH48_5030_MONOMER or MetaCyc_GH48_1970_MONOMER.
- H(+) + (2E,6E)-farnesal + NADPH ⇌ (2E,6E)-farnesol + NADP(+) in the intracellular. 2-trans,6-trans-farnesol:NADP+ 1-oxidoreductase (EC 1.1.1.216), no gene assigned.
- H(+) + squalene + dioxygen + NADPH ⇌ (S)-2,3-epoxysqualene + H2O + NADP(+) in the intracellular. squalene,NADPH:oxygen oxidoreductase (2,3-epoxidizing) (EC 1.14.13.132, 1.14.99.7), no gene assigned.
- squalene ⇌ hop-22(29)-ene in the intracellular. squalene mutase (cyclizing) (EC 5.4.99.17), encoded by Bamb_4951 or Bamb_6104 or MetaCyc_GH48_6187_MONOMER or MetaCyc_GH48_5028_MONOMER.
- H2O + squalene ⇌ hopan-22-ol in the intracellular. squalene mutase (cyclizing) (EC 4.2.1.129, 5.4.99.17), encoded by Bamb_4951 or Bamb_6104.

Genes: Bamb_3686, MetaCyc_GH48_3757_MONOMER, MetaCyc_GH48_5030_MONOMER, MetaCyc_GH48_1970_MONOMER, Bamb_4951, Bamb_6104, MetaCyc_GH48_6187_MONOMER, MetaCyc_GH48_5028_MONOMER

Subsystem: Sesquiterpenoid and triterpenoid biosynthesis